One subsystem of 2702.446 (emmamglass/bacterialvaginosis_interactions), a genome-scale metabolic model of Gardnerella vaginalis: 3 reactions and 3 genes.
The model file names no subsystems; reactions are grouped by the subsystem or pathway that their identifiers have in BiGG, VMH, KEGG or MetaCyc, so a group may be only a fragment of its pathway.
Identifiers like cthm:CFE_0172 are KEGG genes, often of other species, which seem to stand in for this genome's matching genes.

1. carbon-monoxide,water:ferredoxin oxidoreductase, EC 1.2.7.4
   Reducedferredoxin + CO2 + 3 H+ ⇌ CO + Oxidizedferredoxin + H2O  (cytosol)
   Genes: cthm:CFE_0172

2. Fructose-Bisphosphate Aldolase, Putative, EC 4.1.2.13
   Glycerone-phosphate + Glyceraldehyde3-phosphate ⇌ D-fructose-1,6-bisphosphate  (cytosol)
   Genes: gva:HMPREF0424_0114

3. 5,10-methylenetetrahydromethanopterin:glycine hydroxymethyltransferase, EC 2.1.2.-, 2.1.2.1
   H4MPT + L-Serine ⇌ 5,10-Methylenetetrahydromethanopterin + H2O + Glycine  (cytosol)
   Genes: emt:CPZ25_004365

Subsystem: Methane metabolism